A KEGG organism pathway
Organism: Pseudomonas aeruginosa PA1R (Prokaryotes > Bacteria > other Gammaproteobacteria > Pseudomonas)
Genes are placed on KEGG's reference pathway by orthology. The organism may not use every step.

Genes:
- PA1R_gp2177: small subunit ribosomal RNA [K01977]
- PA1R_gp2606: small subunit ribosomal RNA [K01977]
- PA1R_gp3304: small subunit ribosomal RNA [K01977]
- PA1R_gp4169: small subunit ribosomal RNA [K01977]
- PA1R_gp2174: large subunit ribosomal RNA [K01980]
- PA1R_gp2603: large subunit ribosomal RNA [K01980]
- PA1R_gp3301: large subunit ribosomal RNA [K01980]
- PA1R_gp4172: large subunit ribosomal RNA [K01980]
- PA1R_gp2173: 5S ribosomal RNA [K01985]
- PA1R_gp2602: 5S ribosomal RNA [K01985]
- PA1R_gp3300: 5S ribosomal RNA [K01985]
- PA1R_gp4173: 5S ribosomal RNA [K01985]
- PA1R_gp0993: SSU ribosomal protein S1p [K02945]
- PA1R_gp1473: SSU ribosomal protein S2p (SAe) [K02967]
- PA1R_gp2145: SSU ribosomal protein S3p (S3e) [K02982]
- PA1R_gp2130: SSU ribosomal protein S4p (S9e) [K02986]
- PA1R_gp2135: SSU ribosomal protein S5p (S2e) [K02988]
- PA1R_gp2857: SSU ribosomal protein S6p [K02990]
- PA1R_gp2155: SSU ribosomal protein S7p (S5e) [K02992]
- PA1R_gp2138: SSU ribosomal protein S8p (S15Ae) [K02994]
- PA1R_gp2332: SSU ribosomal protein S9p (S16e) [K02996]
- PA1R_gp2152: SSU ribosomal protein S10p (S20e) [K02946]
- PA1R_gp2131: SSU ribosomal protein S11p (S14e) [K02948]
- PA1R_gp2156: SSU ribosomal protein S12p (S23e) [K02950]
- PA1R_gp2132: SSU ribosomal protein S13p (S18e) [K02952]
- PA1R_gp2139: SSU ribosomal protein S14p (S29e) / SSU ribosomal protein S14p (S29e), zinc-independent [K02954]
- PA1R_gp2656: SSU ribosomal protein S15p (S13e) [K02956]
- PA1R_gp1602: SSU ribosomal protein S16p [K02959]
- PA1R_gp2143: SSU ribosomal protein S17p (S11e) [K02961]
- PA1R_gp2856: SSU ribosomal protein S18p [K02963]
- PA1R_gp2147: SSU ribosomal protein S19p (S15e) [K02965]
- PA1R_gp2467: SSU ribosomal protein S20p [K02968]
- PA1R_gp4090: SSU ribosomal protein S21p [K02970]
- PA1R_gp2161: LSU ribosomal protein L1p (L10Ae) [K02863]
- PA1R_gp2148: LSU ribosomal protein L2p (L8e) [K02886]
- PA1R_gp2151: LSU ribosomal protein L3p (L3e) [K02906]
- PA1R_gp2150: LSU ribosomal protein L4p (L1e) [K02926]
- PA1R_gp2140: LSU ribosomal protein L5p (L11e) [K02931]
- PA1R_gp2137: LSU ribosomal protein L6p (L9e) [K02933]
- PA1R_gp2854: LSU ribosomal protein L9p [K02939]
- PA1R_gp2160: LSU ribosomal protein L10p (P0) [K02864]
- PA1R_gp2162: LSU ribosomal protein L11p (L12e) [K02867]
- PA1R_gp2159: LSU ribosomal protein L7/L12 (P1/P2) [K02935]
- PA1R_gp2333: LSU ribosomal protein L13p (L13Ae) [K02871]
- PA1R_gp2142: LSU ribosomal protein L14p (L23e) [K02874]
- PA1R_gp2134: LSU ribosomal protein L15p (L27Ae) [K02876]
- PA1R_gp2144: LSU ribosomal protein L16p (L10e) [K02878]
- PA1R_gp2128: LSU ribosomal protein L17p [K02879]
- PA1R_gp2136: LSU ribosomal protein L18p (L5e) [K02881]
- PA1R_gp1599: LSU ribosomal protein L19p [K02884]
- PA1R_gp0555: LSU ribosomal protein L20p [K02887]
- PA1R_gp2472: LSU ribosomal protein L21p [K02888]
- PA1R_gp2146: LSU ribosomal protein L22p (L17e) [K02890]
- PA1R_gp2149: LSU ribosomal protein L23p (L23Ae) [K02892]
- PA1R_gp2141: LSU ribosomal protein L24p (L26e) [K02895]
- PA1R_gp2580: LSU ribosomal protein L25p [K02897]
- PA1R_gp2471: LSU ribosomal protein L27p [K02899]
- PA1R_gp3247: LSU ribosomal protein L28p [K02902]
- PA1R_gp1419: LSU ribosomal protein L31p [K02909]
- PA1R_gp2975: LSU ribosomal protein L31p [K02909]

The pathway described above: Ribosome - Pseudomonas aeruginosa PA1R
KEGG pathway paer03010
Class: Genetic Information Processing > Translation
